bin50.mdl (vicru93/Community-scale-metabolic-modelling-in-AD): Fructose and mannose metabolism
Organism: an organism or community that the file does not name
3 reactions and 3 genes.
The model file names no subsystems; reactions are grouped by the subsystem or pathway that their identifiers have in BiGG, VMH, KEGG or MetaCyc, so a group may be only a fragment of its pathway.

1. D-Mannose 6-phosphate 1,6-phosphomutase (rxn01329_c0), EC 5.4.2.8
   D-mannose-6-phosphate <-> D-Mannose1-phosphate  (cytosol)
   Genes: bin50.fa_assembly.RAST.CDS.1616_mRNA and bin50.fa_assembly.RAST.CDS.1616 and bin50.fa_assembly.RAST.CDS.1839
   Rhea 11143; KEGG R01818; MetaNetX MNXR101729, MNXR138640

2. GTP:alpha-D-mannose-1-phosphate guanylyltransferase (rxn00641_c0), EC 2.7.7.13
   GTP + D-Mannose1-phosphate -> PPi + GDP-mannose  (cytosol)
   Genes: bin50.fa_assembly.RAST.CDS.1839
   Rhea 15232; KEGG R00885; MetaNetX MNXR138572, MNXR101375

3. GDP:D-mannose-1-phosphate guanylyltransferase (rxn00640_c0), EC 2.7.7.22
   GDP + D-Mannose1-phosphate -> Phosphate + GDP-mannose  (cytosol)
   Genes: bin50.fa_assembly.RAST.CDS.1839
   Rhea 12908; KEGG R00883; MetaNetX MNXR101376, MNXR138573

Genes: bin50.fa_assembly.RAST.CDS.1839, bin50.fa_assembly.RAST.CDS.1616_mRNA, bin50.fa_assembly.RAST.CDS.1616